Glycolysis / Gluconeogenesis in Parasphaerochaeta coccoides DSM 17374
Subsystem of KBase model GCF_000208385.1, a genome-scale metabolic model of Parasphaerochaeta coccoides DSM 17374. It holds 19 reactions and 24 genes.
The model file names no subsystems; reactions are grouped by the subsystem or pathway that their identifiers have in BiGG, VMH, KEGG or MetaCyc, so a group may be only a fragment of its pathway.

1. GTP:oxaloacetate carboxy-lyase (adding GTP;phosphoenolpyruvate-forming) (rxn00305_c0), EC 4.1.1.32
   Oxaloacetate + GTP <=> CO2 + GDP + Phosphoenolpyruvate  (cytosol)
   Genes: SPICO_RS06740

2. ATP:pyruvate 2-O-phosphotransferase (rxn00148_c0), EC 2.7.1.40
   ATP + Pyruvate <=> ADP + Phosphoenolpyruvate + H+  (cytosol)
   Genes: SPICO_RS01735

3. 2-phospho-D-glycerate hydro-lyase (phosphoenolpyruvate-forming) (rxn00459_c0), EC 4.2.1.11
   2-Phospho-D-glycerate <=> H2O + Phosphoenolpyruvate  (cytosol)
   Genes: SPICO_RS06085

4. (S)-Lactate:NAD+ oxidoreductase (rxn00499_c0), EC 1.1.1.27
   NAD + L-Lactate <=> NADH + Pyruvate + H+  (cytosol)
   Genes: SPICO_RS08380

5. pyruvate:thiamin diphosphate acetaldehydetransferase (decarboxylating) (rxn00011_c0), EC 1.2.4.1, 2.2.1.6, 4.1.1.1
   Pyruvate + TPP + H+ => CO2 + 2-Hydroxyethyl-ThPP  (cytosol)
   Genes: (SPICO_RS01630 and SPICO_RS01590) or SPICO_RS06615

6. 2-(alpha-Hydroxyethyl)thiamine diphosphate:lipoamide (rxn02342_c0), EC 1.2.4.1
   Lipoamide + 2-Hydroxyethyl-ThPP <=> TPP + S-Acetyldihydrolipoamide  (cytosol)
   Genes: SPICO_RS06615

7. acetyl-CoA:enzyme N6-(dihydrolipoyl)lysine S-acetyltransferase (rxn01871_c0), EC 2.3.1.12
   Acetyl-CoA + Dihydrolipoamide <=> CoA + S-Acetyldihydrolipoamide  (cytosol)
   Genes: SPICO_RS08430

8. glycogen synthase (ADPGlc) (rxn08615_c0), EC 2.4.1.21
   ADPglucose + glycogen(n-1) <=> ADP + Glycogen  (cytosol)
   Genes: SPICO_RS04825

9. 2-Phospho-D-glycerate 2,3-phosphomutase (rxn01106_c0), EC 5.4.2.1, 5.4.2.11, 5.4.2.12
   2-Phospho-D-glycerate <=> 3-Phosphoglycerate  (cytosol)
   Genes: SPICO_RS02135 and SPICO_RS08320

10. ATP:3-phospho-D-glycerate 1-phosphotransferase (rxn01100_c0), EC 2.7.2.3
   ATP + 3-Phosphoglycerate <=> ADP + 1,3-Bisphospho-D-glycerate  (cytosol)
   Genes: SPICO_RS00430 and SPICO_RS02385

11. D-Glyceraldehyde-3-phosphate:NAD+ oxidoreductase(phosphorylating) (rxn00781_c0), EC 1.2.1.12, 1.2.1.59
   NAD + Phosphate + Glyceraldehyde3-phosphate <=> NADH + H+ + 1,3-Bisphospho-D-glycerate  (cytosol)
   Genes: SPICO_RS00425 or SPICO_RS02380

12. D-Glyceraldehyde-3-phosphate:NADP+ oxidoreductase(phosphorylating) (rxn00782_c0), EC 1.2.1.13, 1.2.1.59
   NADPH + H+ + 1,3-Bisphospho-D-glycerate => NADP + Phosphate + Glyceraldehyde3-phosphate  (cytosol)
   Genes: SPICO_RS00425

13. D-glyceraldehyde-3-phosphate aldose-ketose-isomerase (rxn00747_c0), EC 5.3.1.1
   Glyceraldehyde3-phosphate <=> Glycerone-phosphate  (cytosol)
   Genes: SPICO_RS02390

14. Ethanol:NAD+ oxidoreductase (rxn00543_c0), EC 1.1.1.1, 1.1.1.71
   NAD + Ethanol <=> NADH + H+ + Acetaldehyde  (cytosol)
   Genes: SPICO_RS04600 and SPICO_RS01710

15. Acetaldehyde:NAD+ oxidoreductase (rxn00506_c0), EC 1.2.1.3, 1.2.1.5
   H2O + NAD + Acetaldehyde => NADH + Acetate + 2 H+  (cytosol)
   Genes: SPICO_RS04605

16. alpha-D-Glucose 6-phosphate ketol-isomerase (rxn01977_c0), EC 5.1.3.15, 5.3.1.9
   D-glucose-6-phosphate <=> beta-D-Glucose 6-phosphate  (cytosol)
   Genes: SPICO_RS09110

17. beta-D-Glucose 6-phosphate ketol-isomerase (rxn02380_c0), EC 5.3.1.9
   beta-D-Glucose 6-phosphate <=> D-fructose-6-phosphate  (cytosol)
   Genes: SPICO_RS09110

18. ATP:beta-D-glucose 6-phosphotransferase (rxn01169_c0), EC 2.7.1.1, 2.7.1.2
   ATP + beta-D-Glucose <=> ADP + H+ + beta-D-Glucose 6-phosphate  (cytosol)
   Genes: (SPICO_RS08275 and SPICO_RS00465) or SPICO_RS05440

19. D-glucose 1-epimerase (rxn01171_c0), EC 5.1.3.3
   D-Glucose <=> beta-D-Glucose  (cytosol)
   Genes: SPICO_RS04990

Genes: SPICO_RS06615, SPICO_RS01735, SPICO_RS00425, SPICO_RS02380, SPICO_RS04605, SPICO_RS06740, SPICO_RS09110, SPICO_RS08380, SPICO_RS02390, SPICO_RS04825, SPICO_RS08430, SPICO_RS08275, SPICO_RS00465, SPICO_RS05440, SPICO_RS00430, SPICO_RS02385, SPICO_RS02135, SPICO_RS08320, SPICO_RS04600, SPICO_RS01710, SPICO_RS01630, SPICO_RS01590, SPICO_RS06085, SPICO_RS04990